One subsystem of v4.1.2 (Halion1/dFBA-Y.lipo), a genome-scale metabolic model of Yarrowia lipolytica: 30 reactions and 20 genes.

reaction | equation | compartment | EC | gene rule | PMID
5'-nucleotidase (CMP) | CMP + H2O => cytidine + phosphate | cytoplasm | 3.1.3.- | YALI0F26785g | 11934891, 23670538
5'-nucleotidase (IMP) | H2O + IMP => inosine + phosphate | cytoplasm | 3.1.3.99 | YALI0E11913g | 12735798
inosine phosphorylase | inosine + phosphate <=> alpha-D-ribose 1-phosphate + hypoxanthine | cytoplasm | 2.4.2.1 | YALI0F30129g | 23670538
guanosine phosphorylase | guanosine + phosphate <=> alpha-D-ribose 1-phosphate + guanine | cytoplasm | 2.4.2.1 | YALI0F30129g | 23670538
purine-nucleoside phosphorylase (nicotinate) | phosphate + nicotinate D-ribonucleoside <=> alpha-D-ribose 1-phosphate + H+ + nicotinate | cytoplasm | 2.4.2.1 | YALI0F30129g | -
NAPRtase | H+ + nicotinate + PRPP => diphosphate + nicotinic acid D-ribonucleotide | cytoplasm | 6.3.4.21 | YALI0B00220g | -
nicotinate-nucleotide adenylyltransferase | ATP + H+ + nicotinic acid D-ribonucleotide => deamido-NAD(+) + diphosphate | cytoplasm | 2.7.7.1, 2.7.7.18 | YALI0E25652g | 15078171
NAD synthase | ATP + deamido-NAD(+) + H2O + L-glutamine => AMP + diphosphate + H+ + L-glutamate + NAD | cytoplasm | 6.3.5.1 | YALI0A20108g | 12771147
5'-nucleotidase (UMP) | H2O + UMP => phosphate + uridine | cytoplasm | 3.1.3.- | YALI0F26785g | 11934891, 23670538
uridine hydrolase | H2O + uridine => D-ribose + uracil | cytoplasm | 3.2.2.3 | YALI0F03597g | 23670538
NAD diphosphatase | H2O + NAD => AMP + 2 H+ + NMN | peroxisome | 3.6.1.22 | YALI0F08283g | -
NAD kinase | ATP + NAD => ADP + H+ + NADP(+) | cytoplasm | 2.7.1.23, 2.7.1.86 | YALI0E23991g or YALI0E27874g | 15978040
succinate-semialdehyde dehydrogenase (NADP) | H2O + NADP(+) + succinic semialdehyde => 2 H+ + NADPH + succinate | cytoplasm | 1.2.1.16 | YALI0F26191g | 11031268
NAD kinase | ATP + NAD => ADP + H+ + NADP(+) | mitochondrion | 2.7.1.23, 2.7.1.86 | YALI0E17963g or YALI0E23991g or YALI0E27874g | 15978040
NAD nucleosidase nuclear | H2O + NAD => ADP-ribose + H+ + nicotinamide | nucleus | 3.5.1.- | YALI0C23034g or YALI0F11583g | 17482543
NAD synthase | ATP + deamido-NAD(+) + H2O + L-glutamine <=> AMP + diphosphate + H+ + L-glutamate + NAD | nucleus | 6.3.5.1 | YALI0A20108g | 12771147
NADH kinase | ATP + NADH => ADP + H+ + NADPH | cytoplasm | 2.7.1.23, 2.7.1.86 | YALI0E23991g or YALI0E27874g | 15978040
NADH kinase mitochondrial | ATP + NADH => ADP + H+ + NADPH | mitochondrion | 2.7.1.23, 2.7.1.86 | YALI0E17963g or YALI0E23991g or YALI0E27874g | 15978040
NAPRtase | H+ + nicotinate + PRPP => diphosphate + nicotinic acid D-ribonucleotide | mitochondrion | 6.3.4.21 | YALI0B00220g | -
nicotinamide-nucleotide adenylyltransferase | ATP + H+ + NMN => diphosphate + NAD | nucleus | 2.7.7.1, 2.7.7.18 | YALI0E25652g | 15078171
nicotinate-nucleotide diphosphorylase (carboxylating) | 2 H+ + PRPP + quinolinate => CO2 + diphosphate + nicotinic acid D-ribonucleotide | cytoplasm | 2.4.2.19 | YALI0E07073g | -
nicotinate-nucleotide diphosphorylase (carboxylating) | 2 H+ + PRPP + quinolinate => CO2 + diphosphate + nicotinic acid D-ribonucleotide | mitochondrion | 2.4.2.19 | YALI0E07073g | -
guanosine phosphorylase | guanosine + phosphate <=> alpha-D-ribose 1-phosphate + guanine | mitochondrion | 2.4.2.1 | YALI0F30129g | 23670538
nicotinamidase | H2O + nicotinamide => ammonium + nicotinate | cytoplasm | 3.5.1.19 | YALI0A21153g | -
nicotinamide-nucleotide adenylyltransferase | ATP + H+ + NMN => diphosphate + NAD | cytoplasm | 2.7.7.1, 2.7.7.18 | YALI0E25652g | 15078171
purine-nucleoside phosphorylase | nicotinamide ribose + phosphate => alpha-D-ribose 1-phosphate + H+ + nicotinamide | cytoplasm | 2.4.2.1, 2.4.2.28, 3.2.2.3 | YALI0F03597g and YALI0B13420g and YALI0F30129g | 17482543
ribosylnicotinamide kinase | ATP + nicotinamide ribose => ADP + H+ + NMN | cytoplasm | 2.7.1.173, 2.7.1.22 | YALI0B14729g | 15137942
nucleotidase (NMN) | H2O + NMN => nicotinamide ribose + phosphate | cytoplasm | 3.1.3.5 | YALI0A08217g or YALI0C19866g | -
nucleotidase (nicotinate D-ribonucleotide) | H2O + nicotinate D-ribonucleotide => phosphate + nicotinate D-ribonucleoside | cytoplasm | 3.1.3.5 | YALI0A08217g or YALI0C19866g | -
nicotinate riboside kinase | ATP + nicotinate D-ribonucleoside => ADP + H+ + nicotinate D-ribonucleotide | cytoplasm | 2.7.1.22 | YALI0B14729g | -

Subsystem: Nicotinate and nicotinamide metabolism